L-arginine biosynthesis IV (archaebacteria) in an organism or community that the file does not name
Subsystem of output_orthofinder_from_CFT073 (PaulineGHG/aucomana), a genome-scale metabolic model of an organism or community that the file does not name. It holds 6 reactions and 7 genes.

1. Carbamoyl-phosphate synthase
   2 ATP + hydrogencarbonate + L-glutamine + H2O -> L-glutamate + carbamoyl phosphate + 2 ADP + phosphate + 2 H+  (cytosol)
   Genes: (EC042_0034) or (EC042_0035)

2. Ornithine carbamoyltransferase
   L-ornithine + carbamoyl phosphate <-> H+ + L-citrulline + phosphate  (cytosol)
   Genes: (EC042_4729) or (EC042_4729)

3. Argininosuccinate synthase
   L-aspartate + ATP + L-citrulline -> H+ + L-arginino-succinate + diphosphate + AMP  (cytosol)
   Genes: EC042_3463

4. Argininosuccinate lyase
   L-arginino-succinate <-> fumarate + L-arginine  (cytosol)
   Genes: EC042_4335

5. Acetylornithine aminotransferase
   an [amino-group carrier protein]-C-terminal-γ-(L-ornithyl)-L-glutamate + 2-oxoglutarate <-> L-glutamate + an [amino-group carrier protein]-C-terminal-γ-(L-glutamate 5-semialdehyde-2-yl)-L-glutamate  (cytosol)
   Genes: EC042_3622

6. Acetylglutamate kinase
   ATP + an [amino-group carrier protein]-C-terminal-γ-(L-glutamyl)-L-glutamate -> ADP + an [amino-group carrier protein]-C-terminal-γ-(5-phospho-L-glutamyl)-L-glutamate  (cytosol)
   Genes: EC042_4334

Genes: EC042_4335, EC042_3463, EC042_0034, EC042_0035, EC042_4729, EC042_4334, EC042_3622